Phosphonate and phosphinate metabolism in an organism or community that the file does not name
Subsystem of Caulo (uditakankananonononono/mega27-02-virtual-cell), a genome-scale metabolic model of an organism or community that the file does not name. It holds 3 reactions and 1 gene.
The model file names no subsystems; reactions are grouped by the subsystem or pathway that their identifiers have in BiGG, VMH, KEGG or MetaCyc, so a group may be only a fragment of its pathway.

1. 2 aminoethylphosphonate pyruvate transaminase (AEPTA)
   2-Aminoethylphosphonate + Pyruvate <=> L-Alanine + Phosphonoacetaldehyde + H+  (cytosol)

2. Phosphonoaldehyde dehydrogenase   NADH (PALDO2)
   NADH + O2 + Phosphonoacetaldehyde <=> H2O + NAD+ + Phosphonoacetate  (cytosol)

3. Phosphonoacetate hydrolase (PHNACH)
   H2O + Phosphonoacetate => Acetate + Phosphate  (cytosol)
   Genes: CCNA_03100